One subsystem of AGORA2 Bacillus cereus BAG1X1 1, a genome-scale metabolic model of Bacillus cereus BAG1X1 1, version 2.01: 5 reactions and 7 genes.

reaction | equation | compartment | EC | gene rule | PMID
Dimethylallyltranstransferase | Dimethylallyl diphosphate + Isopentenyl diphosphate => Geranyl diphosphate + Diphosphate | cytosol | 2.5.1.1 | unknown genes and ICC_RS06760 and unknown gene | -
Geranyltranstransferase | Geranyl diphosphate + Isopentenyl diphosphate => Farnesyl diphosphate + Diphosphate | cytosol | 2.5.1.10 | unknown genes and ICC_RS06760) or ICC_RS06760 | -
Farnesyltranstransferase | Farnesyl diphosphate + Isopentenyl diphosphate => 2-trans,6-trans,10-trans-geranylgeranyl diphosphate(3-) + Diphosphate | cytosol | 2.5.1.29 | (WP_016082261.1 or ICC_RS19920) or (ICC_RS19930 or WP_016082262.1) | -
Farnesyltranstransferase (Trans, Trans, Cis-Geranylgeranyl Diphosphate-Generating) | Farnesyl diphosphate + Isopentenyl diphosphate => Diphosphate + trans,trans,cis-Geranylgeranyl diphosphate | cytosol | 2.5.1.- | ICC_RS08640 | -
Squalene epoxidase (nad[c]) | H+ + NADH + O2 + squalene => (S)-2,3-epoxysqualene + H2O + NAD+ | cytosol | - | WP_001075742.1 | -

Genes: ICC_RS06760, WP_016082261.1, ICC_RS19920, ICC_RS19930, WP_016082262.1, ICC_RS08640, WP_001075742.1

Subsystem: Cholesterol metabolism